AGORA 1.03 Barnesiella intestinihominis YIT 11860: Plant polysaccharide degradation
Organism: Barnesiella intestinihominis YIT 11860
5 reactions and 4 genes.

- Arabinotriose + 2 H2O → 3 L-arabinose in the extracellular space. arabinotriose arabinosidase, encoded by g.27473.CDS.2337.
- H2O + mannotriose (beta-1,4) ⇌ D-Galactose + Melibiose in the cytosol. Alpha-galactosidase (EC 3.2.1.22), encoded by g.27473.CDS.2744 or g.27473.CDS.2310 or g.27473.CDS.1269.
- H2O + Stachyose ⇌ D-Galactose + Raffinose in the cytosol. a-galactosidase (stachyose), encoded by g.27473.CDS.2744 or g.27473.CDS.2310 or g.27473.CDS.1269.
- H2O + Raffinose → D-Galactose + Sucrose in the cytosol. Raffinose galactohydrolase (EC 3.2.1, 3.2.1.22), encoded by g.27473.CDS.2744 or g.27473.CDS.2310 or g.27473.CDS.1269.
- H2O + Melibiose → D-Galactose + D-glucose in the cytosol. a-galactosidase (melibiose) (EC 3.2.1.22), encoded by g.27473.CDS.2744 or g.27473.CDS.2310 or g.27473.CDS.1269.

Genes: g.27473.CDS.2337, g.27473.CDS.2744, g.27473.CDS.2310, g.27473.CDS.1269